# Carbon metabolism - Rippkaea orientalis PCC 8801
KEGG pathway cyp01200
Organism: Rippkaea orientalis PCC 8801 (Prokaryotes > Bacteria > Cyanobacteriota > Rippkaea)
Projected from a reference pathway through KEGG orthologs, so not all of it need apply to this organism.
Class: Pathway map

Carbon metabolism is the most basic aspect of life. This map presents an overall view of central carbon metabolism, where the number of carbons is shown for each compound denoted by a circle, excluding a cofactor (CoA, CoM, THF, or THMPT) that is replaced by an asterisk. The map contains carbon utilization pathways of glycolysis (map00010), pentose phosphate pathway (map00030), and citrate cycle (map00020), and six known carbon fixation pathways (map00710 and map00720) as well as some pathways of methane metabolism (map00680). The six carbon fixation pathways are: (1) reductive pentose phosphate cycle (Calvin cycle) in plants and cyanobacteria that perform oxygenic photosynthesis, (2) reductive citrate cycle in photosynthetic green sulfur bacteria and some chemolithoautotrophs, (3) 3-hydroxypropionate bi-cycle in photosynthetic green nonsulfur bacteria, two variants of 4-hydroxybutyrate pathways in Crenarchaeota called (4) hydroxypropionate-hydroxybutyrate cycle and (5) dicarboxylate-hydroxybutyrate cycle, and (6) reductive acetyl-CoA pathway in methanogenic bacteria.

[Reductive pentose phosphate cycle (Calvin cycle) (module M00165, complete in this genome)]
1) CO2 + D-Ribulose 1,5-bisphosphate => 3-Phospho-D-glycerate. D-Ribulose 1,5-bisphosphate + CO2 + H2O <=> 2 3-Phospho-D-glycerate (R00024, EC 4.1.1.39). Catalysed by ribulose-bisphosphate carboxylase large chain: PCC8801_1602; ribulose-bisphosphate carboxylase small chain: PCC8801_1604.
2) 3-Phospho-D-glycerate <=> 3-Phospho-D-glyceroyl phosphate. ATP + 3-Phospho-D-glycerate <=> ADP + 3-Phospho-D-glyceroyl phosphate (R01512, EC 2.7.2.3). Catalysed by phosphoglycerate kinase: PCC8801_4355.
3) 3-Phospho-D-glyceroyl phosphate <=> D-Glyceraldehyde 3-phosphate. D-Glyceraldehyde 3-phosphate + Orthophosphate + NAD+ <=> 3-Phospho-D-glyceroyl phosphate + NADH + H+ (R01061, EC 1.2.1.12, 1.2.1.59). Catalysed by glyceraldehyde 3-phosphate dehydrogenase (phosphorylating): PCC8801_1679; glyceraldehyde-3-phosphate dehydrogenase (NAD(P)+) (phosphorylating): PCC8801_2557. Alternatively: D-Glyceraldehyde 3-phosphate + Orthophosphate + NADP+ <=> 3-Phospho-D-glyceroyl phosphate + NADPH + H+ (R01063, EC 1.2.1.59). Catalysed by glyceraldehyde-3-phosphate dehydrogenase (NAD(P)+) (phosphorylating): PCC8801_2557.
4) D-Glyceraldehyde 3-phosphate <=> Glycerone phosphate (R01015, EC 5.3.1.1). Catalysed by triosephosphate isomerase (TIM): PCC8801_3615.
5) D-Glyceraldehyde 3-phosphate + Glycerone phosphate <=> D-Fructose 1,6-bisphosphate. D-Fructose 1,6-bisphosphate <=> Glycerone phosphate + D-Glyceraldehyde 3-phosphate (R01068, EC 4.1.2.13). Catalysed by fructose-bisphosphate aldolase, class II: PCC8801_0967.
6) D-Fructose 1,6-bisphosphate => D-Fructose 6-phosphate. D-Fructose 1,6-bisphosphate + H2O <=> D-Fructose 6-phosphate + Orthophosphate (R00762, EC 3.1.3.11). Catalysed by fructose-1,6-bisphosphatase I: PCC8801_0430; fructose-1,6-bisphosphatase II / sedoheptulose-1,7-bisphosphatase: PCC8801_3646.
7) D-Fructose 6-phosphate + D-Glyceraldehyde 3-phosphate <=> D-Erythrose 4-phosphate + D-Xylulose 5-phosphate (R01067, EC 2.2.1.1). Catalysed by transketolase: PCC8801_0843.
8) D-Erythrose 4-phosphate + Glycerone phosphate => Sedoheptulose 1,7-bisphosphate. Sedoheptulose 1,7-bisphosphate <=> Glycerone phosphate + D-Erythrose 4-phosphate (R01829, EC 4.1.2.13). Catalysed by fructose-bisphosphate aldolase, class II: PCC8801_0967.
9) From the product of step 7: D-Erythrose 4-phosphate + D-Fructose 6-phosphate <=> Sedoheptulose 7-phosphate + D-Glyceraldehyde 3-phosphate. Sedoheptulose 7-phosphate + D-Glyceraldehyde 3-phosphate <=> D-Erythrose 4-phosphate + D-Fructose 6-phosphate (R08575, EC 2.2.1.2). Catalysed by transaldolase: PCC8801_2116.
10) From the product of step 8: Sedoheptulose 1,7-bisphosphate => Sedoheptulose 7-phosphate. Sedoheptulose 1,7-bisphosphate + H2O <=> Sedoheptulose 7-phosphate + Orthophosphate (R01845, EC 3.1.3.11, 3.1.3.37). Catalysed by fructose-1,6-bisphosphatase II / sedoheptulose-1,7-bisphosphatase: PCC8801_3646.
11) Sedoheptulose 7-phosphate + D-Glyceraldehyde 3-phosphate <=> D-Ribose 5-phosphate + D-Xylulose 5-phosphate (R01641, EC 2.2.1.1). Catalysed by transketolase: PCC8801_0843.
12) D-Ribose 5-phosphate <=> D-Ribulose 5-phosphate (R01056, EC 5.3.1.6). Catalysed by ribose 5-phosphate isomerase A: PCC8801_4263.
13) From the product of step 11: D-Xylulose 5-phosphate <=> D-Ribulose 5-phosphate. D-Ribulose 5-phosphate <=> D-Xylulose 5-phosphate (R01529, EC 5.1.3.1). Catalysed by ribulose-phosphate 3-epimerase: PCC8801_1619.
14) D-Ribulose 5-phosphate => D-Ribulose 1,5-bisphosphate. ATP + D-Ribulose 5-phosphate <=> ADP + D-Ribulose 1,5-bisphosphate (R01523, EC 2.7.1.19). Catalysed by phosphoribulokinase: PCC8801_3931.

[Pentose phosphate pathway (Pentose phosphate cycle) (module M00004, complete in this genome)]
1) beta-D-Glucose 6-phosphate => D-Glucono-1,5-lactone 6-phosphate. beta-D-Glucose 6-phosphate + NADP+ <=> D-Glucono-1,5-lactone 6-phosphate + NADPH + H+ (R02736, EC 1.1.1.363, 1.1.1.49). Catalysed by glucose-6-phosphate 1-dehydrogenase: PCC8801_3806. Alternatively: beta-D-Glucose 6-phosphate + NAD+ <=> D-Glucono-1,5-lactone 6-phosphate + NADH + H+ (R10907, EC 1.1.1.363). Catalysed by glucose-6-phosphate 1-dehydrogenase: PCC8801_3806.
2) D-Glucono-1,5-lactone 6-phosphate => 6-Phospho-D-gluconate. D-Glucono-1,5-lactone 6-phosphate + H2O <=> 6-Phospho-D-gluconate (R02035, EC 3.1.1.31). Catalysed by 6-phosphogluconolactonase: PCC8801_1455.
3) 6-Phospho-D-gluconate => D-Ribulose 5-phosphate. 6-Phospho-D-gluconate + NADP+ <=> D-Ribulose 5-phosphate + CO2 + NADPH + H+ (R01528, EC 1.1.1.44). Catalysed by 6-phosphogluconate dehydrogenase: PCC8801_2258. Alternatively: 6-Phospho-D-gluconate + NAD+ <=> D-Ribulose 5-phosphate + CO2 + NADH + H+ (R10221, EC 1.1.1.343). Catalysed by 6-phosphogluconate dehydrogenase: PCC8801_2258.
4) D-Ribulose 5-phosphate <=> D-Xylulose 5-phosphate. Reaction R01529 (PCC8801_1619), as in step 13 of module M00165.
5) From the product of step 3: D-Ribulose 5-phosphate <=> D-Ribose 5-phosphate. Reaction R01056 (PCC8801_4263), as in step 12 of module M00165.
6) D-Ribose 5-phosphate + D-Xylulose 5-phosphate <=> Sedoheptulose 7-phosphate + D-Glyceraldehyde 3-phosphate. Reaction R01641 (PCC8801_0843), as in step 11 of module M00165.
7) Sedoheptulose 7-phosphate + D-Glyceraldehyde 3-phosphate <=> D-Erythrose 4-phosphate + D-Fructose 6-phosphate. Reaction R08575 (PCC8801_2116), as in step 9 of module M00165.
8) D-Erythrose 4-phosphate + D-Xylulose 5-phosphate <=> D-Fructose 6-phosphate + D-Glyceraldehyde 3-phosphate. Reaction R01067 (PCC8801_0843), as in step 7 of module M00165.
9) D-Fructose 6-phosphate <=> alpha-D-Glucose 6-phosphate. alpha-D-Glucose 6-phosphate <=> D-Fructose 6-phosphate (R13199, EC 5.3.1.9). Catalysed by glucose-6-phosphate isomerase: PCC8801_0439.
10) alpha-D-Glucose 6-phosphate <=> beta-D-Glucose 6-phosphate (R02739, EC 5.3.1.9). Catalysed by glucose-6-phosphate isomerase: PCC8801_0439.

[Glycolysis (Embden-Meyerhof pathway), glucose => pyruvate (module M00001, complete in this genome)]
1) alpha-D-Glucose => alpha-D-Glucose 6-phosphate. ATP + alpha-D-Glucose <=> ADP + alpha-D-Glucose 6-phosphate (R01786, EC 2.7.1.2). Catalysed by glucokinase: PCC8801_2738; glucokinase: PCC8801_3649.
2) alpha-D-Glucose 6-phosphate <=> D-Fructose 6-phosphate. Reaction R13199 (PCC8801_0439), as in step 9 of module M00004.
3) D-Fructose 6-phosphate => D-Fructose 1,6-bisphosphate. ATP + D-Fructose 6-phosphate <=> ADP + D-Fructose 1,6-bisphosphate (R00756, EC 2.7.1.11). Catalysed by ATP-dependent phosphofructokinase / diphosphate-dependent phosphofructokinase: PCC8801_0191, PCC8801_3930.
4) D-Fructose 1,6-bisphosphate <=> Glycerone phosphate + D-Glyceraldehyde 3-phosphate. Reaction R01068 (PCC8801_0967), as in step 5 of module M00165.
5) Glycerone phosphate <=> D-Glyceraldehyde 3-phosphate. Reaction R01015 (PCC8801_3615), as in step 4 of module M00165.
6) D-Glyceraldehyde 3-phosphate <=> 3-Phospho-D-glyceroyl phosphate. Reaction R01061 (PCC8801_1679, PCC8801_2557), as in step 3 of module M00165. Alternatively: Reaction R01063 (PCC8801_2557), as in step 3 of module M00165.
7) 3-Phospho-D-glyceroyl phosphate <=> 3-Phospho-D-glycerate. Reaction R01512 (PCC8801_4355), as in step 2 of module M00165.
8) 3-Phospho-D-glycerate <=> 2-Phospho-D-glycerate. 2-Phospho-D-glycerate <=> 3-Phospho-D-glycerate (R01518, EC 5.4.2.12). Catalysed by 2,3-bisphosphoglycerate-independent phosphoglycerate mutase: PCC8801_2264.
9) 2-Phospho-D-glycerate <=> Phosphoenolpyruvate. 2-Phospho-D-glycerate <=> Phosphoenolpyruvate + H2O (R00658, EC 4.2.1.11). Catalysed by enolase 1/2/3: PCC8801_1687.
10) Phosphoenolpyruvate => Pyruvate. ATP + Pyruvate <=> ADP + Phosphoenolpyruvate (R00200, EC 2.7.1.40). Catalysed by pyruvate kinase: PCC8801_2254, PCC8801_2582.

[Glycine cleavage system (module M00621, complete in this genome)]
1) Glycine + Lipoylprotein <=> [Protein]-S8-aminomethyldihydrolipoyllysine + CO2 (R03425, EC 1.4.4.2). Catalysed by glycine cleavage system P protein (glycine dehydrogenase): PCC8801_3557.
2) [Protein]-S8-aminomethyldihydrolipoyllysine + Tetrahydrofolate <=> Dihydrolipoylprotein + 5,10-Methylenetetrahydrofolate + Ammonia (R04125, EC 2.1.2.10). Catalysed by glycine cleavage system T protein (aminomethyltransferase): PCC8801_3824.
3) Dihydrolipoylprotein => Lipoylprotein. Dihydrolipoylprotein + NAD+ <=> Lipoylprotein + NADH + H+ (R03815, EC 1.8.1.4). Catalysed by dihydrolipoyl dehydrogenase: PCC8801_3920.
4) From the substrate of step 2: Glycine + Tetrahydrofolate => Ammonia + 5,10-Methylenetetrahydrofolate. Glycine + Tetrahydrofolate + NAD+ <=> 5,10-Methylenetetrahydrofolate + Ammonia + CO2 + NADH + H+ (R01221, EC 1.4.1.27). Catalysed by glycine cleavage system P protein (glycine dehydrogenase): PCC8801_3557; dihydrolipoyl dehydrogenase: PCC8801_3920; glycine cleavage system T protein (aminomethyltransferase): PCC8801_3824; glycine cleavage system H protein: PCC8801_1269.

[Citrate cycle, first carbon oxidation, oxaloacetate => 2-oxoglutarate (module M00010, complete in this genome)]
1) Oxaloacetate + Acetyl-CoA <=> Citrate. Citrate + CoA <=> Acetyl-CoA + H2O + Oxaloacetate (R00351, EC 2.3.3.5). Catalysed by 2-methylcitrate synthase: PCC8801_1377.
2) Citrate => Isocitrate. Citrate <=> cis-Aconitate + H2O (R01325, EC 4.2.1.3). Catalysed by aconitate hydratase 2 / 2-methylisocitrate dehydratase: PCC8801_1881. Then: Isocitrate <=> cis-Aconitate + H2O (R01900, EC 4.2.1.3). Catalysed by aconitate hydratase 2 / 2-methylisocitrate dehydratase: PCC8801_1881. Alternatively: Citrate <=> Isocitrate (R01324, EC 4.2.1.3). Catalysed by aconitate hydratase 2 / 2-methylisocitrate dehydratase: PCC8801_1881.
3) Isocitrate => 2-Oxoglutarate. Isocitrate + NADP+ <=> Oxalosuccinate + NADPH + H+ (R01899, EC 1.1.1.42). Catalysed by isocitrate dehydrogenase: PCC8801_3969. Then: Oxalosuccinate <=> 2-Oxoglutarate + CO2 (R00268, EC 1.1.1.42). Catalysed by isocitrate dehydrogenase: PCC8801_3969. Alternatively: Isocitrate + NADP+ <=> 2-Oxoglutarate + CO2 + NADPH + H+ (R00267, EC 1.1.1.42). Catalysed by isocitrate dehydrogenase: PCC8801_3969.

[Pyruvate oxidation, pyruvate => acetyl-CoA (module M00307, complete in this genome)]
1) Pyruvate + Thiamin diphosphate => 2-(alpha-Hydroxyethyl)thiamine diphosphate. Pyruvate + Thiamin diphosphate <=> 2-(alpha-Hydroxyethyl)thiamine diphosphate + CO2 (R00014, EC 1.2.4.1). Catalysed by pyruvate dehydrogenase E1 component subunit alpha: PCC8801_4151; pyruvate dehydrogenase E1 component subunit beta: PCC8801_2883.
2) 2-(alpha-Hydroxyethyl)thiamine diphosphate + Enzyme N6-(lipoyl)lysine <=> [Dihydrolipoyllysine-residue acetyltransferase] S-acetyldihydrolipoyllysine + Thiamin diphosphate (R03270, EC 1.2.4.1). Catalysed by pyruvate dehydrogenase E1 component subunit alpha: PCC8801_4151; pyruvate dehydrogenase E1 component subunit beta: PCC8801_2883.
3) [Dihydrolipoyllysine-residue acetyltransferase] S-acetyldihydrolipoyllysine => Acetyl-CoA + Enzyme N6-(dihydrolipoyl)lysine. Acetyl-CoA + Enzyme N6-(dihydrolipoyl)lysine <=> CoA + [Dihydrolipoyllysine-residue acetyltransferase] S-acetyldihydrolipoyllysine (R02569, EC 2.3.1.12). Catalysed by pyruvate dehydrogenase E2 component (dihydrolipoyllysine-residue acetyltransferase): PCC8801_1231.
* Alternative to steps 1-3: Pyruvate => Acetyl-CoA. Pyruvate + CoA + NAD+ <=> Acetyl-CoA + CO2 + NADH + H+ (R00209, EC 1.2.1.104). Catalysed by pyruvate dehydrogenase E1 component subunit alpha: PCC8801_4151; pyruvate dehydrogenase E1 component subunit beta: PCC8801_2883; dihydrolipoyl dehydrogenase: PCC8801_3920; pyruvate dehydrogenase E2 component (dihydrolipoyllysine-residue acetyltransferase): PCC8801_1231. Alternatively: 2 Reduced ferredoxin + Acetyl-CoA + CO2 + 2 H+ <=> 2 Oxidized ferredoxin + Pyruvate + CoA (R01196, EC 1.2.7.1). Catalysed by pyruvate-ferredoxin/flavodoxin oxidoreductase: PCC8801_3918. Alternatively: Pyruvate + CoA + Oxidized flavodoxin <=> Acetyl-CoA + CO2 + Reduced flavodoxin (R10866, EC 1.2.8.1). Catalysed by pyruvate-ferredoxin/flavodoxin oxidoreductase: PCC8801_3918.
4) Enzyme N6-(dihydrolipoyl)lysine => Enzyme N6-(lipoyl)lysine. Enzyme N6-(dihydrolipoyl)lysine + NAD+ <=> Enzyme N6-(lipoyl)lysine + NADH + H+ (R07618, EC 1.8.1.4). Catalysed by dihydrolipoyl dehydrogenase: PCC8801_3920.

[Cysteine biosynthesis, serine => cysteine (module M00021, complete in this genome)]
1) L-Serine => O-Acetyl-L-serine. L-Serine + Acetyl-CoA <=> O-Acetyl-L-serine + CoA (R00586, EC 2.3.1.30). Catalysed by serine O-acetyltransferase: PCC8801_1135, PCC8801_1779, PCC8801_4294.
2) O-Acetyl-L-serine + Hydrogen sulfide => L-Cysteine. O-Acetyl-L-serine + Hydrogen sulfide <=> L-Cysteine + Acetate (R00897, EC 2.5.1.47). Catalysed by cysteine synthase: PCC8801_0433, PCC8801_2094.

[Phosphate acetyltransferase-acetate kinase pathway, acetyl-CoA => acetate (module M00579, complete in this genome)]
1) Acetyl-CoA <=> Acetyl phosphate. Acetyl-CoA + Orthophosphate <=> CoA + Acetyl phosphate (R00230, EC 2.3.1.8). Catalysed by phosphate acetyltransferase: PCC8801_3476.
2) Acetyl phosphate <=> Acetate. ATP + Acetate <=> ADP + Acetyl phosphate (R00315, EC 2.7.2.1). Catalysed by acetate kinase: PCC8801_3887.

[CAM (Crassulacean acid metabolism), dark (module M00168, complete in this genome)]
1) Phosphoenolpyruvate + CO2 => Oxaloacetate. Orthophosphate + Oxaloacetate <=> H2O + Phosphoenolpyruvate + CO2 (R00345, EC 4.1.1.31). Catalysed by phosphoenolpyruvate carboxylase: PCC8801_3469.
2) Oxaloacetate <=> (S)-Malate. (S)-Malate + NAD+ <=> Oxaloacetate + NADH + H+ (R00342, EC 1.1.1.37). Catalysed by malate dehydrogenase: PCC8801_0522.

[Reductive citrate cycle (Arnon-Buchanan cycle) (module M00173, partly present)]
1) Acetyl-CoA <=> Pyruvate. Reaction R01196 (PCC8801_3918), as in the alternative to steps 1-3 of module M00307. Alternatively: Reaction R10866 (PCC8801_3918), as in the alternative to steps 1-3 of module M00307.
2) Pyruvate => Phosphoenolpyruvate. ATP + Pyruvate + H2O <=> AMP + Phosphoenolpyruvate + Orthophosphate (R00199, EC 2.7.9.2). Catalysed by pyruvate, water dikinase: PCC8801_3257, PCC8801_3944.
3) Phosphoenolpyruvate => Oxaloacetate. Reaction R00345 (PCC8801_3469), as in step 1 of module M00168.
4) Oxaloacetate <=> (S)-Malate. Reaction R00342 (PCC8801_0522), as in step 2 of module M00168.
5) (S)-Malate <=> Fumarate. (S)-Malate <=> Fumarate + H2O (R01082, EC 4.2.1.2). Catalysed by fumarate hydratase, class II: PCC8801_3201.
6) Fumarate <=> Succinate. Quinone + Succinate <=> Hydroquinone + Fumarate (R02164, EC 1.3.5.1). Catalysed by succinate dehydrogenase flavoprotein subunit: PCC8801_1856; succinate dehydrogenase iron-sulfur subunit: PCC8801_0395; succinate dehydrogenase cytochrome b subunit: PCC8801_2945.
7) Succinate <=> Succinyl-CoA. ATP + Succinate + CoA <=> ADP + Orthophosphate + Succinyl-CoA (R00405, EC 6.2.1.5). Catalysed by succinyl-CoA synthetase alpha subunit: PCC8801_1189; succinyl-CoA synthetase beta subunit: PCC8801_0526.
8) Succinyl-CoA <=> 2-Oxoglutarate. Reaction R01197. No gene is listed for this step.
9) 2-Oxoglutarate <=> Isocitrate. Reaction R00267 (PCC8801_3969), as in step 3 of module M00010.
10) Isocitrate => cis-Aconitate. Reaction R01900 (PCC8801_1881), as in step 2 of module M00010.
11) cis-Aconitate => Citrate. Reaction R01325 (PCC8801_1881), as in step 2 of module M00010.
12) Citrate => (3S)-Citryl-CoA. Reaction R01322. No gene is listed for this step.
13) (3S)-Citryl-CoA => Oxaloacetate + Acetyl-CoA. Reaction R00354. No gene is listed for this step.

[Photorespiration (module M00532, partly present)]
1) D-Ribulose 1,5-bisphosphate => 2-Phosphoglycolate + 3-Phospho-D-glycerate. D-Ribulose 1,5-bisphosphate + Oxygen <=> 3-Phospho-D-glycerate + 2-Phosphoglycolate (R03140, EC 4.1.1.39). Catalysed by ribulose-bisphosphate carboxylase large chain: PCC8801_1602; ribulose-bisphosphate carboxylase small chain: PCC8801_1604.
2) 2-Phosphoglycolate => Glycolate. Reaction R01334. No gene is listed for this step.
3) Glycolate + Oxygen => Glyoxylate + Hydrogen peroxide. Reaction R00475. No gene is listed for this step.
4) Hydrogen peroxide => Oxygen. Reaction R00009. No gene is listed for this step.
5) From the product of step 3: Glyoxylate + L-Glutamate => 2-Oxoglutarate + Glycine. Glycine + 2-Oxoglutarate <=> Glyoxylate + L-Glutamate (R00372, EC 2.6.1.44). Catalysed by alanine-glyoxylate transaminase / serine-glyoxylate transaminase / serine-pyruvate transaminase: PCC8801_3795.
* Alternative to step 5: Glyoxylate => Glycine. L-Alanine + Glyoxylate <=> Pyruvate + Glycine (R00369, EC 2.6.1.44). Catalysed by alanine-glyoxylate transaminase / serine-glyoxylate transaminase / serine-pyruvate transaminase: PCC8801_3795.
6) Glycine => L-Serine. 5,10-Methylenetetrahydrofolate + Glycine + H2O <=> Tetrahydrofolate + L-Serine (R00945, EC 2.1.2.1). Catalysed by glycine hydroxymethyltransferase: PCC8801_0756.
7) L-Serine + Glyoxylate <=> Hydroxypyruvate + Glycine (R00588, EC 2.6.1.45). Catalysed by alanine-glyoxylate transaminase / serine-glyoxylate transaminase / serine-pyruvate transaminase: PCC8801_3795.
8) Hydroxypyruvate => D-Glycerate. Reaction R01388 or R01392. No gene is listed for this step.
9) D-Glycerate => 3-Phospho-D-glycerate. ATP + D-Glycerate <=> ADP + 3-Phospho-D-glycerate (R01514, EC 2.7.1.31). Catalysed by D-glycerate 3-kinase: PCC8801_1940.
10) From the product of step 7: Glycine => Ammonia. Reaction R01221 (PCC8801_3557, PCC8801_3920, PCC8801_3824, PCC8801_1269), as in step 4 of module M00621.

[Further reactions]
* Acetyl-CoA => Malonyl-CoA. ATP + Acetyl-CoA + HCO3- <=> ADP + Orthophosphate + Malonyl-CoA (R00742, EC 6.4.1.2). Catalysed by acetyl-CoA carboxylase, biotin carboxylase subunit: PCC8801_1426; acetyl-CoA carboxylase carboxyl transferase subunit alpha: PCC8801_0910; acetyl-CoA carboxylase carboxyl transferase subunit beta: PCC8801_0202; acetyl-CoA carboxylase biotin carboxyl carrier protein: PCC8801_0548.
* (S)-Malate <=> Pyruvate. (S)-Malate + NAD+ <=> Pyruvate + CO2 + NADH + H+ (R00214, EC 1.1.1.38). Catalysed by malate dehydrogenase (oxaloacetate-decarboxylating): PCC8801_2893.
* Acetate => Acetyl-CoA. ATP + Acetate + CoA <=> AMP + Diphosphate + Acetyl-CoA (R00235, EC 6.2.1.1). Catalysed by acetyl-CoA synthetase: PCC8801_3513.
* 10-Formyltetrahydrofolate => 5,10-Methenyltetrahydrofolate. 5,10-Methenyltetrahydrofolate + H2O <=> 10-Formyltetrahydrofolate + H+ (R01655, EC 3.5.4.9). Catalysed by methylenetetrahydrofolate dehydrogenase (NADP+) / methenyltetrahydrofolate cyclohydrolase: PCC8801_1592.
* 5,10-Methenyltetrahydrofolate => 5,10-Methylenetetrahydrofolate. 5,10-Methylenetetrahydrofolate + NADP+ <=> 5,10-Methenyltetrahydrofolate + NADPH (R01220, EC 1.5.1.5). Catalysed by methylenetetrahydrofolate dehydrogenase (NADP+) / methenyltetrahydrofolate cyclohydrolase: PCC8801_1592.
* 5,10-Methylenetetrahydrofolate => 5-Methyltetrahydrofolate. 5-Methyltetrahydrofolate + NAD+ <=> 5,10-Methylenetetrahydrofolate + NADH + H+ (R07168, EC 1.5.1.54). Catalysed by methylenetetrahydrofolate reductase (NADH): PCC8801_2050.
* 2-Dehydro-3-deoxy-6-phospho-D-gluconate <=> D-Glyceraldehyde 3-phosphate + Pyruvate (R05605, EC 4.1.2.14). Catalysed by 2-dehydro-3-deoxyphosphogluconate aldolase / (4S)-4-hydroxy-2-oxoglutarate aldolase: PCC8801_4339.
* Oxaloacetate => Phosphoenolpyruvate. ATP + Oxaloacetate <=> ADP + Phosphoenolpyruvate + CO2 (R00341, EC 4.1.1.49). Catalysed by phosphoenolpyruvate carboxykinase (ATP): PCC8801_4042.
* (S)-Malate <=> Pyruvate + CO2. (S)-Malate + NADP+ <=> Pyruvate + CO2 + NADPH + H+ (R00216, EC 1.1.1.40). Catalysed by malate dehydrogenase (oxaloacetate-decarboxylating)(NADP+): PCC8801_0448.
* 3-Phospho-D-glycerate => 3-Phosphonooxypyruvate. 3-Phospho-D-glycerate + NAD+ <=> 3-Phosphonooxypyruvate + NADH + H+ (R01513, EC 1.1.1.95). Catalysed by D-3-phosphoglycerate dehydrogenase / 2-oxoglutarate reductase: PCC8801_2377.
* D-Ribose 5-phosphate <=> 5-Phospho-alpha-D-ribose 1-diphosphate. ATP + D-Ribose 5-phosphate <=> AMP + 5-Phospho-alpha-D-ribose 1-diphosphate (R01049, EC 2.7.6.1). Catalysed by ribose-phosphate pyrophosphokinase: PCC8801_2677, PCC8801_2878.
* (Z)-But-2-ene-1,2,3-tricarboxylate <=> (2S,3R)-3-Hydroxybutane-1,2,3-tricarboxylate. (2S,3R)-3-Hydroxybutane-1,2,3-tricarboxylate <=> (Z)-But-2-ene-1,2,3-tricarboxylate + H2O (R04425, EC 4.2.1.99). Catalysed by aconitate hydratase 2 / 2-methylisocitrate dehydratase: PCC8801_1881.
* 2-Oxoglutarate => Succinyl-CoA. 2-Oxoglutarate + CoA + NAD+ <=> Succinyl-CoA + CO2 + NADH + H+ (R08549, EC 1.2.1.105). Catalysed by dihydrolipoyl dehydrogenase: PCC8801_3920.
* alpha-D-Glucose 6-phosphate <=> beta-D-Fructose 6-phosphate (R02740, EC 5.3.1.9). Catalysed by glucose-6-phosphate isomerase: PCC8801_0439.
* Ammonia => Carbamoyl phosphate. ATP + Ammonia + HCO3- <=> ADP + Carbamoyl phosphate + H2O (R00150, EC 2.7.2.2). Catalysed by carbamate kinase: PCC8801_2359.
* D-Gluconic acid => 6-Phospho-D-gluconate. ATP + D-Gluconic acid <=> ADP + 6-Phospho-D-gluconate (R01737, EC 2.7.1.12). Catalysed by gluconokinase: PCC8801_2577.
* Formaldehyde => Formate. S-Formylglutathione + H2O <=> Formate + Glutathione (R00527, EC 3.1.2.12). Catalysed by S-formylglutathione hydrolase: PCC8801_1087.
* Formaldehyde => Formate. S-(Hydroxymethyl)glutathione + NAD+ <=> S-Formylglutathione + NADH + H+ (R06983, EC 1.1.1.284). Catalysed by S-(hydroxymethyl)glutathione dehydrogenase / alcohol dehydrogenase: PCC8801_3587.

[Modules complete in this genome]
* Cysteine biosynthesis, serine => cysteine (M00021)
* Citrate cycle, first carbon oxidation, oxaloacetate => 2-oxoglutarate (M00010)
* Glycolysis, core module involving three-carbon compounds (M00002)
* Pentose phosphate pathway (Pentose phosphate cycle) (M00004)
* PRPP biosynthesis, ribose-5P => PRPP (M00005)
* Pentose phosphate pathway, oxidative phase, glucose-6P => ribulose-5P (M00006)
* Glycolysis (Embden-Meyerhof pathway), glucose => pyruvate (M00001)
* Pentose phosphate pathway, non-oxidative phase, fructose-6P => ribose-5P (M00007)
* Glycine cleavage system (M00621)
* Phosphate acetyltransferase-acetate kinase pathway, acetyl-CoA => acetate (M00579)
* CAM (Crassulacean acid metabolism), dark (M00168)
* Pyruvate oxidation, pyruvate => acetyl-CoA (M00307)
* Reductive pentose phosphate cycle (Calvin cycle) (M00165)
